Biosynthesis of secondary metabolites - Mucilaginibacter sp. KACC 22773
KEGG pathway muk01110
Organism: Mucilaginibacter sp. KACC 22773 (Prokaryotes > Bacteria > Bacteroidota > Mucilaginibacter)
Derived from the reference map by orthology, which does not show that the pathway is active here.
Only part of this genome's gene assignments is listed here.
Class: Pathway map

## Reactions
  Pyruvate <=> (S)-2-Acetolactate. (S)-2-Acetolactate + CO2 <=> 2 Pyruvate (R00226, EC 2.2.1.6). Catalysed by acetolactate synthase I/III small subunit: ilvN (PQ469_04180).
  2-Oxobutanoate <=> (S)-2-Aceto-2-hydroxybutanoate. Pyruvate + 2-Oxobutanoate <=> (S)-2-Aceto-2-hydroxybutanoate + CO2 (R08648, EC 2.2.1.6). Catalysed by acetolactate synthase I/III small subunit: ilvN.
  Uroporphyrinogen III <=> Coproporphyrinogen III. Uroporphyrinogen III <=> Coproporphyrinogen III + 4 CO2 (R03197, EC 4.1.1.37). Catalysed by uroporphyrinogen decarboxylase: hemE (PQ469_04105).
  Glycine <=> Ammonia. Glycine + Tetrahydrofolate + NAD+ <=> 5,10-Methylenetetrahydrofolate + Ammonia + CO2 + NADH + H+ (R01221, EC 1.4.1.27). Catalysed by dihydrolipoyl dehydrogenase: lpdA (PQ469_02815), lpdA (PQ469_19555); glycine cleavage system T protein (aminomethyltransferase): gcvT (PQ469_28955).
  L-Methionine <=> S-Adenosyl-L-methionine. Orthophosphate + Diphosphate + S-Adenosyl-L-methionine <=> ATP + L-Methionine + H2O (R00177, EC 2.5.1.6). Catalysed by S-adenosylmethionine synthetase: metK (PQ469_23260).
  L-Glutamine <=> Carbamoyl phosphate. 2 ATP + L-Glutamine + HCO3- + H2O <=> 2 ADP + Orthophosphate + L-Glutamate + Carbamoyl phosphate (R00575, EC 6.3.5.5). Catalysed by carbamoyl-phosphate synthase large subunit: carB (PQ469_28060); carbamoyl-phosphate synthase small subunit: carA (PQ469_21580).
  L-Citrulline <=> N-(L-Arginino)succinate. ATP + L-Citrulline + L-Aspartate <=> AMP + Diphosphate + N-(L-Arginino)succinate (R01954, EC 6.3.4.5). Catalysed by argininosuccinate synthase: argG (PQ469_10430).
  Acetyl-CoA <=> Malonyl-CoA. ATP + Acetyl-CoA + HCO3- <=> ADP + Orthophosphate + Malonyl-CoA (R00742, EC 6.4.1.2). Catalysed by acetyl-CoA carboxylase, biotin carboxylase subunit: accC (PQ469_30985); acetyl-CoA carboxylase carboxyl transferase subunit beta: accD (PQ469_13170).
  Acetate <=> Acetyl-CoA. ATP + Acetate + CoA <=> AMP + Diphosphate + Acetyl-CoA (R00235, EC 6.2.1.1). Catalysed by acetyl-CoA synthetase: acs (PQ469_25535).
  Pyruvate <=> Acetyl-CoA. Pyruvate + CoA + NAD+ <=> Acetyl-CoA + CO2 + NADH + H+ (R00209, EC 1.2.1.104). Catalysed by dihydrolipoyl dehydrogenase: lpdA.
  Sinapyl alcohol <=> Syringyl lignin (R03919, EC 1.11.1.21). Catalysed by catalase-peroxidase: katG (PQ469_16295).
  Coniferyl alcohol <=> Guaiacyl lignin (R02596, EC 1.11.1.21). Catalysed by catalase-peroxidase: katG.
  4-Coumaryl alcohol <=> p-Hydroxyphenyl lignin (R04007, EC 1.11.1.21). Catalysed by catalase-peroxidase: katG.
  Dehypoxanthine futalosine <=> Cyclic dehypoxanthine futalosine. Dehypoxanthine futalosine + S-Adenosyl-L-methionine <=> Cyclic dehypoxanthine futalosine + 5'-Deoxyadenosine + L-Methionine (R08588, EC 1.21.98.1). Catalysed by cyclic dehypoxanthinyl futalosine synthase: mqnC (PQ469_10770).
  2-Oxoglutarate <=> Succinyl-CoA. 2-Oxoglutarate + CoA + NAD+ <=> Succinyl-CoA + CO2 + NADH + H+ (R08549, EC 1.2.1.105). Catalysed by dihydrolipoyl dehydrogenase: lpdA.
  Uroporphyrinogen I <=> Coproporphyrinogen I. Uroporphyrinogen I <=> Coproporphyrinogen I + 4 CO2 (R04972, EC 4.1.1.37). Catalysed by uroporphyrinogen decarboxylase: hemE.
  L-Serine <=> Pyruvate. L-Serine <=> Pyruvate + Ammonia (R00220, EC 4.3.1.19). Catalysed by threonine dehydratase: ilvA (PQ469_04225).
  Ammonia <=> L-Glutamine. L-Glutamine + H2O <=> L-Glutamate + Ammonia (R00256, EC 6.3.5.5). Catalysed by carbamoyl-phosphate synthase large subunit: carB; carbamoyl-phosphate synthase small subunit: carA.
  2-Oxoadipate <=> Glutaryl-CoA. 2-Oxoadipate + CoA + NAD+ <=> Glutaryl-CoA + CO2 + NADH + H+ (R01933, EC 1.2.1.-). Catalysed by dihydrolipoyl dehydrogenase: lpdA.
  (S)-Malate <=> Fumarate. (S)-Malate <=> Fumarate + H2O (R01082, EC 4.2.1.2). Catalysed by fumarate hydratase, class II: fumC (PQ469_21105).
  Succinate <=> Succinyl-CoA. ATP + Succinate + CoA <=> ADP + Orthophosphate + Succinyl-CoA (R00405, EC 6.2.1.5). Catalysed by succinyl-CoA synthetase alpha subunit: sucD (PQ469_07515); succinyl-CoA synthetase beta subunit: sucC (PQ469_05805).
  L-Threonine <=> 2-Oxobutanoate. L-Threonine <=> 2-Oxobutanoate + Ammonia (R00996, EC 4.3.1.19). Catalysed by threonine dehydratase: ilvA.
  Enzyme N6-(dihydrolipoyl)lysine + NAD+ <=> Enzyme N6-(lipoyl)lysine + NADH + H+ (R07618, EC 1.8.1.4). Catalysed by dihydrolipoyl dehydrogenase: lpdA.
